Lactobacillus acetotolerans strain UBA5347 (Tjmoutinho/Lactobacillus): Reactions with no subsystem (part 1 of 2)
Organism: Lactobacillus acetotolerans
250 reactions and 177 genes.

1. N-Acyl-L-aspartate amidohydrolase, EC 3.5.1.15
   H2O + N-Acyl-L-aspartate ⇌ L-Aspartate + Carboxylic acid  (cytosol)
   Genes: 1600_._20_._peg_._576

2. aminopeptidase, EC 3.4.13.18
   H2O + gly-asp-L ⇌ Glycine + L-Aspartate  (cytosol)
   Genes: 1600_._20_._peg_._645

3. Gly-Phe aminopeptidase, EC 3.4.11.2
   H2O + Gly-Phe ⇌ Glycine + L-Phenylalanine  (cytosol)
   Genes: 1600_._20_._peg_._645

4. aminopeptidase, EC 3.4.13.18
   H2O + L-alanylglycine ⇌ Glycine + L-Alanine  (cytosol)
   Genes: 1600_._20_._peg_._645

5. Gly-Try aminopeptidase, EC 3.4.11.2
   H2O + Gly-Tyr ⇌ Glycine + L-Tyrosine  (cytosol)
   Genes: 1600_._20_._peg_._645

6. aminopeptidase, EC 3.4.13.18
   H2O + Gly-Gln ⇌ Glycine + L-Glutamine  (cytosol)
   Genes: 1600_._20_._peg_._645

7. Gly-Cys aminopeptidase, EC 3.4.11.2
   H2O + Gly-Cys ⇌ Glycine + L-Cysteine  (cytosol)
   Genes: 1600_._20_._peg_._645

8. methionyl aminopeptidase
   H2O + gly-glu-L ⇌ L-Glutamate + Glycine  (cytosol)
   Genes: 1600_._20_._peg_._645

9. 10-Formyltetrahydrofolate:L-glutamate ligase (ADP-forming), EC 6.3.2.12, 6.3.2.17
   ATP + L-Glutamate + 10-Formyltetrahydrofolate → ADP + Phosphate + H+ + 10-Formyl-THF-L-glutamate  (cytosol)
   Genes: 1600_._20_._peg_._385 and 1600_._20_._peg_._385

10. methionyl aminopeptidase
   H2O + ala-L-glu-L ⇌ L-Glutamate + L-Alanine  (cytosol)
   Genes: 1600_._20_._peg_._645

11. ATP:L-glutamate 1-phosphotransferase, EC 2.7.2.13
   ATP + L-Glutamate + H+ ⇌ ADP + L-Glutamyl 1-phosphate  (cytosol)
   Genes: 1600_._20_._peg_._534

12. GramPositiveBiomass auto biomass
   41.2914 ATP + 0.00793966 NAD + 0.00793966 NADP + 0.00793966 CoA + 0.00793966 FAD + 0.00793966 Pyridoxal phosphate + 0.00793966 S-Adenosyl-L-methionine + 0.261005 L-Glutamate + 0.00793966 Heme + 0.00793966 Mn2+ + 0.409331 Glycine + 0.00793966 Zn2+ + 0.267561 L-Alanine + 0.0424026 GTP + 0.323695 L-Lysine + 0.148326 L-Aspartate + 0.00793966 GSH + 0.00793966 Sulfate + 0.193398 L-Arginine + 0.0261242 CTP + 0.261005 L-Glutamine + 0.216753 L-Serine + 0.00793966 TPP + 0.00793966 Cu2+ + 0.113498 L-Methionine + 0.0282247 UTP + 0.00793966 Ca2+ + 0.0544956 L-Tryptophan + 0.176189 L-Phenylalanine + 41.257 H+ + 0.11104 L-Tyrosine + 0.056954 L-Cysteine + 0.00793966 Tetrahydrofolate + 0.00793966 Cl- + 0.34746 L-Leucine + 0.0174005 dATP + 0.00793966 Putrescine + 0.0819482 L-Histidine + 0.161028 L-Proline + 0.148326 L-Asparagine + 0.00793966 Co2+ + 0.307716 L-Valine + 0.186842 L-Threonine + 0.00793966 Calomide + 0.00793966 10-Formyltetrahydrofolate + 0.00793966 K+ + 0.00793966 Riboflavin + 0.009477 dGTP + 0.00793966 Mg + 0.00793966 Spermidine + 0.270429 L-Isoleucine + 0.00793966 5-Methyltetrahydrofolate + 0.009477 dCTP + 0.0174005 TTP + 0.00793966 Siroheme + 0.00180606 Bactoprenyl diphosphate + 0.00793966 Fe2+ + 0.00793966 fe3 + 0.00180606 tcam + 0.00793966 ACP + 0.00793966 2-Demethylmenaquinone 8 + 0.00793966 Menaquinone 8 + 0.00858713 phosphatidylethanolamine dioctadecanoyl + 0.00858713 Phosphatidylglycerol dioctadecanoyl + 0.00793966 Ubiquinone-8 + 0.00180606 Peptidoglycan polymer (n subunits) + 0.00180606 glycerol teichoic acid (n=45), linked, unsubstituted + 0.00180606 glycerol teichoic acid (n=45), linked, D-ala substituted + 0.00180606 glycerol teichoic acid (n=45), linked, glucose substituted + 0.00858713 Diisoheptadecanoylphosphatidylethanolamine + 0.00858713 Dianteisoheptadecanoylphosphatidylethanolamine + 0.00858713 Diisoheptadecanoylphosphatidylglycerol + 0.00858713 Dianteisoheptadecanoylphosphatidylglycerol + 0.00180606 Stearoyllipoteichoic acid (n=24), linked, unsubstituted + 0.00180606 Isoheptadecanoyllipoteichoic acid (n=24), linked, unsubstituted + 0.00180606 Anteisoheptadecanoyllipoteichoic acid (n=24), linked, unsubstituted + 0.00180606 Stearoyllipoteichoic acid (n=24), linked, glucose substituted + 0.00180606 Isoheptadecanoyllipoteichoic acid (n=24), linked, glucose substituted + 0.00180606 Anteisoheptadecanoyllipoteichoic acid (n=24), linked, glucose substituted + 0.00180606 Stearoyllipoteichoic acid (n=24), linked, N-acetyl-D-glucosamine + 0.00180606 Isoheptadecanoyllipoteichoic acid (n=24), linked, N-acetyl-D-glucosamine + 0.00180606 Anteisoheptadecanoyllipoteichoic acid (n=24), linked, N-acetyl-D-glucosamine + 0.00180606 Stearoyllipoteichoic acid (n=24), linked, D-alanine substituted + 0.00180606 Isoheptadecanoyllipoteichoic acid (n=24), linked, D-alanine substituted + 0.00180606 Anteisoheptadecanoyllipoteichoic acid (n=24), linked, D-alanine substituted + 0.00858713 Stearoylcardiolipin (B. subtilis) + 0.00858713 Isoheptadecanoylcardiolipin (B. subtilis) + 0.00858713 Anteisoheptadecanoylcardiolipin (B. subtilis) + Protein biosynthesis + DNA replication + RNA transcription → 45.354 H2O + 41.257 ADP + 41.2491 Phosphate + 0.184901 PPi + 0.00793966 Dimethylbenzimidazole + 0.00793966 Cobinamide + Biomass + 0.00793966 apo-ACP + 0.00722423 Peptidoglycan polymer (n-1 subunits)  (cytosol)

13. Peptidoglycan subunit synthesis
   Undecaprenyl-diphospho-N-acetylmuramoyl--N-acetylglucosamine-L-ala-D-glu-meso-2-6-diaminopimeloyl-D-ala-D-ala + Peptidoglycan polymer (n-1 subunits) ⇌ Bactoprenyl diphosphate + Peptidoglycan polymer (n subunits)  (cytosol)
   Genes: 1600_._20_._peg_._185 or 1600_._20_._peg_._828

14. Teichoic acid (D-alanine substituted) export, EC 3.6.3.40
   Prenol-45n teichoic acid-alanine substituted + Peptidoglycan polymer (n-1 subunits) → H+ + Undecaprenylphosphate + glycerol teichoic acid (n=45), linked, D-ala substituted  (cytosol)

15. Teichoic acid (unsubstituted) export, EC 3.6.3.40
   Prenol-45n teichoic acid + Peptidoglycan polymer (n-1 subunits) → H+ + Undecaprenylphosphate + glycerol teichoic acid (n=45), linked, unsubstituted  (cytosol)

16. Teichoic acid (glucose substituted) export, EC 3.6.3.40
   Prenol-45n teichoic acid-glucose substituted + Peptidoglycan polymer (n-1 subunits) → H+ + Undecaprenylphosphate + glycerol teichoic acid (n=45), linked, glucose substituted  (cytosol)

17. methionyl aminopeptidase
   H2O + ala-L-Thr-L ⇌ L-Alanine + L-Threonine  (cytosol)
   Genes: 1600_._20_._peg_._645

18. aminopeptidase, EC 3.4.13.18
   H2O + Ala-Gln ⇌ L-Alanine + L-Glutamine  (cytosol)
   Genes: 1600_._20_._peg_._645

19. aminopeptidase, EC 3.4.13.18
   H2O + ala-L-asp-L ⇌ L-Alanine + L-Aspartate  (cytosol)
   Genes: 1600_._20_._peg_._645

20. aminopeptidase, EC 3.4.13.18
   H2O + Ala-His ⇌ L-Alanine + L-Histidine  (cytosol)
   Genes: 1600_._20_._peg_._645

21. methionyl aminopeptidase
   H2O + H+ + met-L-ala-L ⇌ L-Alanine + L-Methionine  (cytosol)
   Genes: 1600_._20_._peg_._645

22. aminopeptidase, EC 3.4.13.18
   H2O + Gly-Met ⇌ Glycine + L-Methionine  (cytosol)
   Genes: 1600_._20_._peg_._645

23. Gly-Leu aminopeptidase, EC 3.4.11.2
   H2O + Gly-Leu ⇌ Glycine + L-Leucine  (cytosol)
   Genes: 1600_._20_._peg_._645

24. Glycodeoxycholate amidohydrolase, EC 3.5.1.24
   H2O + Glycodeoxycholate ⇌ Glycine + Deoxycholate  (cytosol)
   Genes: 1600_._20_._peg_._1180

25. methionyl aminopeptidase
   H2O + gly-asn-L ⇌ Glycine + L-Asparagine  (cytosol)
   Genes: 1600_._20_._peg_._645

26. Taurodeoxycholate amidohydrolase, EC 3.5.1.24
   H2O + Taurodeoxycholate ⇌ Taurine + Deoxycholate  (cytosol)
   Genes: 1600_._20_._peg_._1180

27. thiazole phosphate synthesis
   ATP + L-Tyrosine + L-Cysteine + 1-deoxy-D-xylulose5-phosphate → H2O + CO2 + PPi + AMP + L-Alanine + 2 H+ + 4-Methyl-5--2-phosphoethyl-thiazole + 4-Hydroxy-benzylalcohol  (cytosol)
   Genes: 1600_._20_._peg_._1231

28. O-Acylcarnitine acylhydrolase, EC 3.1.1.28
   H2O + O-Acylcarnitine ⇌ Carboxylic acid + H+ + Carnitine  (cytosol)
   Genes: 1600_._20_._peg_._1026

29. isohexadecanoyl-lipoteichoic acid synthesis (n=24), linked, unsubstituted, EC 2.7.8.12
   24 CDPglycerol + Diglucosyl-1,2 diisohexadecanoylglycerol ⇌ 24 CMP + 24 H+ + Isohexadecanoyllipoteichoic acid (n=24), linked, unsubstituted  (cytosol)
   Genes: 1600_._20_._peg_._1184

30. isohexadecanoyl-lipoteichoic acid synthesis (n=24), unlinked, D-alanine substituted
   24 ATP + 24 D-Alanine + Isohexadecanoyllipoteichoic acid (n=24), linked, unsubstituted → 24 PPi + 24 AMP + 48 H+ + Isohexadecanoyllipoteichoic acid (n=24), linked, D-alanine substituted  (cytosol)
   Genes: 1600_._20_._peg_._1405

31. isohexadecanoyl-lipoteichoic acid synthesis (n=24), linked, glucose substituted, EC 2.4.1.52
   24 UDP-glucose + Isohexadecanoyllipoteichoic acid (n=24), linked, unsubstituted ⇌ 24 UDP + Isohexadecanoyllipoteichoic acid (n=24), linked, glucose substituted  (cytosol)
   Genes: 1600_._20_._peg_._605

32. [Acyl-carrier-protein] acetyltransferase
   CoA + Myristoyl-ACP ⇌ Myristoyl-CoA + ACP  (cytosol)
   Genes: 1600_._20_._peg_._1056

33. stearyl-ACP:[acyl-carrier-protein] transferase, EC 2.3.1.3
   CoA + H+ + Octodecanoyl-ACP ⇌ strcoa + ACP  (cytosol)
   Genes: 1600_._20_._peg_._1056

34. 13-methyl-tetra-decanoyl-ACP:[acyl-carrier-protein] transferase, EC 2.3.1.0
   CoA + 2 H+ + 13-methyl-tetra-decanoyl-ACP ⇌ fa3coa + ACP  (cytosol)
   Genes: 1600_._20_._peg_._1056

35. 2-methylbutanoyl-CoA:[acyl-carrier-protein] transferase, EC 2.3.1.0
   2-Methylbutyryl-CoA + ACP ⇌ CoA + H+ + 2-methylbutyryl-ACP  (cytosol)
   Genes: 1600_._20_._peg_._1056

36. 4-methyl-3-oxo-hexanoyl-ACP:malonyl-[acyl-carrier-protein] C-acyltransferase (decarboxylating), EC 2.3.1.0
   Malonyl-acyl-carrierprotein- + 2-methylbutyryl-ACP → CO2 + ACP + 4-methyl-3-oxo-hexanoyl-ACP  (cytosol)
   Genes: 1600_._20_._peg_._1054 and 1600_._20_._peg_._1058

37. 2-methylpropionyl-CoA:[acyl-carrier-protein] transferase, EC 2.3.1.0
   Isobutyryl-CoA + ACP ⇌ CoA + H+ + isobutyryl-ACP  (cytosol)
   Genes: 1600_._20_._peg_._1056

38. 2-methylpropionyl-ACP:malonyl-[acyl-carrier-protein] C-acyltransferase (decarboxylating), EC 2.3.1.0
   Malonyl-acyl-carrierprotein- + isobutyryl-ACP → CO2 + ACP + 4-methyl-3-oxo-pentanoyl-ACP  (cytosol)
   Genes: 1600_._20_._peg_._1054 and 1600_._20_._peg_._1058

39. 14-methyl-hexa-decanoyl-ACP:[acyl-carrier-protein] transferase, EC 2.3.1.0
   CoA + 2 H+ + 14-methyl-hexa-decanoyl-ACP ⇌ fa12coa + ACP  (cytosol)
   Genes: 1600_._20_._peg_._1056

40. anteisoheptadecanoyl-1-acylglycerol-3-phosphate O-acyltransferase, EC 2.3.1.51
   fa12coa + 1-anteisoheptadecanoyl-sn-glycerol 3-phosphate → CoA + H+ + 1,2-dianteisoheptadecanoyl-sn-glycerol 3-phosphate  (cytosol)

41. anteisoheptadecanoyl-phosphatidate cytidylyltransferase, EC 2.7.7.41
   CTP + 1,2-dianteisoheptadecanoyl-sn-glycerol 3-phosphate ⇌ PPi + H+ + CDP-1,2-dianteisoheptadecanoylglycerol  (cytosol)
   Genes: 1600_._20_._peg_._76

42. anteisoheptadecanoyl-CDPdiacylglycerol:sn-glycerol-3-phosphate 3-phosphatidyltransferase, EC 2.7.8.5
   Glycerol-3-phosphate + CDP-1,2-dianteisoheptadecanoylglycerol ⇌ CMP + Dianteisoheptadecanoylphosphatidylglycerophosphate  (cytosol)
   Genes: 1600_._20_._peg_._89

43. anteisoheptadecanoyl-Phosphatidylglycerophosphate phosphohydrolase, EC 3.1.3.27
   H2O + Dianteisoheptadecanoylphosphatidylglycerophosphate → Phosphate + H+ + Dianteisoheptadecanoylphosphatidylglycerol  (cytosol)

44. anteisoheptadecanoyl-cardiolipin synthase
   2 Dianteisoheptadecanoylphosphatidylglycerol → Glycerol + Anteisoheptadecanoylcardiolipin (B. subtilis)  (cytosol)

45. Glycerophosphodiester phosphodiesterase (Glycerophosphoglycerol), EC 3.1.4.46
   H2O + Glycerophosphoglycerol ⇌ H+ + Glycerol-3-phosphate + Glycerol  (cytosol)
   Genes: 1600_._20_._peg_._1273 or 1600_._20_._peg_._128 or 1600_._20_._peg_._619

46. isopentadecanoyl-CDPdiacylglycerol:sn-glycerol-3-phosphate 3-phosphatidyltransferase, EC 2.7.8.5
   Glycerol-3-phosphate + CDP-1,2-diisopentadecanoylglycerol ⇌ CMP + Diisopentadecanoylphosphatidylglycerophosphate  (cytosol)
   Genes: 1600_._20_._peg_._89

47. anteisopentadecanoyl-CDPdiacylglycerol:sn-glycerol-3-phosphate 3-phosphatidyltransferase, EC 2.7.8.5
   Glycerol-3-phosphate + CDP-1,2-dianteisopentadecanoylglycerol ⇌ CMP + Dianteisopentadecanoylphosphatidylglycerophosphate  (cytosol)
   Genes: 1600_._20_._peg_._89

48. Phosphatidylglycerol synthase (n-C16:0), EC 2.7.8.5
   Glycerol-3-phosphate + CDP-1,2-dihexadecanoylglycerol ⇌ CMP + Phosphatidylglycerophosphate dihexadecanoyl  (cytosol)
   Genes: 1600_._20_._peg_._89

49. Phosphatidylglycerol synthase (n-C18:1), EC 2.7.8.5
   Glycerol-3-phosphate + CDP-1,2-dioctadec-11-enoylglycerol ⇌ CMP + Phosphatidylglycerophosphate dioctadec-11-enoyl  (cytosol)
   Genes: 1600_._20_._peg_._89

50. isohexadecanoyl-CDPdiacylglycerol:sn-glycerol-3-phosphate 3-phosphatidyltransferase, EC 2.7.8.5
   Glycerol-3-phosphate + CDP-1,2-diisohexadecanoylglycerol ⇌ CMP + Diisohexadecanoylphosphatidylglycerophosphate  (cytosol)
   Genes: 1600_._20_._peg_._89

51. Phosphatidylglycerol synthase (n-C18:0), EC 2.7.8.5
   Glycerol-3-phosphate + CDP-1,2-dioctadecanoylglycerol ⇌ CMP + Phosphatidylglycerophosphate dioctadecanoyl  (cytosol)
   Genes: 1600_._20_._peg_._89

52. Phosphatidylglycerol synthase (n-C14:1), EC 2.7.8.5
   Glycerol-3-phosphate + CDP-1,2-ditetradec-7-enoylglycerol ⇌ CMP + Phosphatidylglycerophosphate ditetradec-7-enoyl  (cytosol)
   Genes: 1600_._20_._peg_._89

53. Phosphatidylglycerol synthase (n-C14:0), EC 2.7.8.5
   Glycerol-3-phosphate + CDP-1,2-ditetradecanoylglycerol ⇌ CMP + Phosphatidylglycerophosphate ditetradecanoyl  (cytosol)
   Genes: 1600_._20_._peg_._89

54. isoheptadecanoyl-CDPdiacylglycerol:sn-glycerol-3-phosphate 3-phosphatidyltransferase, EC 2.7.8.5
   Glycerol-3-phosphate + CDP-1,2-diisoheptadecanoylglycerol ⇌ CMP + Diisoheptadecanoylphosphatidylglycerophosphate  (cytosol)
   Genes: 1600_._20_._peg_._89

55. isoheptadecanoyl-Phosphatidylglycerophosphate phosphohydrolase, EC 3.1.3.27
   H2O + Diisoheptadecanoylphosphatidylglycerophosphate → Phosphate + H+ + Diisoheptadecanoylphosphatidylglycerol  (cytosol)

56. isoheptadecanoyl-cardiolipin synthase
   2 Diisoheptadecanoylphosphatidylglycerol → Glycerol + Isoheptadecanoylcardiolipin (B. subtilis)  (cytosol)

57. isotetradecanoyl-CDPdiacylglycerol:sn-glycerol-3-phosphate 3-phosphatidyltransferase, EC 2.7.8.5
   Glycerol-3-phosphate + CDP-1,2-diisotetradecanoylglycerol ⇌ CMP + Diisotetradecanoylphosphatidylglycerophosphate  (cytosol)
   Genes: 1600_._20_._peg_._89

58. Phosphatidylglycerol synthase (n-C12:0), EC 2.7.8.5
   Glycerol-3-phosphate + CDP-1,2-didodecanoylglycerol ⇌ CMP + Phosphatidylglycerophosphate didodecanoyl  (cytosol)
   Genes: 1600_._20_._peg_._89

59. Phosphatidylglycerol synthase (n-C16:1), EC 2.7.8.5
   Glycerol-3-phosphate + CDP-1,2-dihexadec-9-enoylglycerol ⇌ CMP + Phosphatidylglycerophosphate dihexadec-9-enoyl  (cytosol)
   Genes: 1600_._20_._peg_._89

60. anteisoheptadecanoyl-glycerol-3-phosphate O-acyltransferase, EC 2.3.1.15
   Glycerol-3-phosphate + fa12coa → CoA + 1-anteisoheptadecanoyl-sn-glycerol 3-phosphate  (cytosol)

61. Lysophospholipase L2 (2-acylglycerophosphotidate, n-C18:0), EC 3.1.1.5
   2 H+ + Glycerol-3-phosphate + ocdca → H2O + 2-octadecanoyl-sn-glycerol 3-phosphate  (cytosol)

62. Phospholipase A1 (phosphatidate, n-C18:0) (periplasm), EC 3.1.1.32
   H+ + ocdca + 2-octadecanoyl-sn-glycerol 3-phosphate → H2O + 1,2-dioctadecanoyl-sn-glycerol 3-phosphate  (cytosol)

63. CDP-diacylglycerol synthetase (n-C18:0), EC 2.7.7.41
   CTP + 1,2-dioctadecanoyl-sn-glycerol 3-phosphate ⇌ PPi + H+ + CDP-1,2-dioctadecanoylglycerol  (cytosol)
   Genes: 1600_._20_._peg_._76

64. diacylglycerol kinase (n-C18:0), EC 2.7.1.107
   ADP + 1,2-dioctadecanoyl-sn-glycerol 3-phosphate → ATP + 1,2-Diacyl-sn-glycerol dioctadecanoyl  (cytosol)

65. stearoyl-UDP-glucosyltransferase (monoglucosyl)
   UDP-glucose + 1,2-Diacyl-sn-glycerol dioctadecanoyl → UDP + Monoglucosyl-1,2 distearoylglycerol  (cytosol)

66. stearoyl-UDP-glucosyltransferase (diglucosyl)
   UDP-glucose + Monoglucosyl-1,2 distearoylglycerol → UDP + Diglucosyl-1,2 distearoylglycerol  (cytosol)

67. stearoyl-lipoteichoic acid synthesis (n=24), linked, unsubstituted, EC 2.7.8.12
   24 CDPglycerol + Diglucosyl-1,2 distearoylglycerol ⇌ 24 CMP + 24 H+ + Stearoyllipoteichoic acid (n=24), linked, unsubstituted  (cytosol)
   Genes: 1600_._20_._peg_._1184

68. stearoyl-lipoteichoic acid synthesis (n=24), linked, glucose substituted, EC 2.4.1.52
   24 UDP-glucose + Stearoyllipoteichoic acid (n=24), linked, unsubstituted ⇌ 24 UDP + Stearoyllipoteichoic acid (n=24), linked, glucose substituted  (cytosol)
   Genes: 1600_._20_._peg_._605

69. stearoyl-lipoteichoic acid synthesis (n=24), unlinked, D-alanine substituted
   24 ATP + 24 D-Alanine + Stearoyllipoteichoic acid (n=24), linked, unsubstituted → 24 PPi + 24 AMP + 48 H+ + Stearoyllipoteichoic acid (n=24), linked, D-alanine substituted  (cytosol)
   Genes: 1600_._20_._peg_._1405

70. stearoyl-lipoteichoic acid synthesis (n=24), linked, N-acetylglucosamine substituted, EC 2.7.8.-
   24 UDP-N-acetylglucosamine + Stearoyllipoteichoic acid (n=24), linked, unsubstituted → 24 UDP + Stearoyllipoteichoic acid (n=24), linked, N-acetyl-D-glucosamine  (cytosol)

71. isoheptadecanoyl-glycerol-3-phosphate O-acyltransferase, EC 2.3.1.15
   Glycerol-3-phosphate + fa11coa → CoA + 1-isoheptadecanoyl-sn-glycerol 3-phosphate  (cytosol)

72. isoheptadecanoyl-1-acylglycerol-3-phosphate O-acyltransferase, EC 2.3.1.51
   fa11coa + 1-isoheptadecanoyl-sn-glycerol 3-phosphate → CoA + H+ + 1,2-diisoheptadecanoyl-sn-glycerol 3-phosphate  (cytosol)

73. isoheptadecanoyl-phosphatidate cytidylyltransferase, EC 2.7.7.41
   CTP + 1,2-diisoheptadecanoyl-sn-glycerol 3-phosphate ⇌ PPi + H+ + CDP-1,2-diisoheptadecanoylglycerol  (cytosol)
   Genes: 1600_._20_._peg_._76

74. isoheptadecanoyl-CDPdiacylglycerol-serine O-phosphatidyltransferase, EC 2.7.8.8
   L-Serine + CDP-1,2-diisoheptadecanoylglycerol → CMP + 2 H+ + Diisoheptadecanoylphosphatidylserine  (cytosol)

75. isoheptadecanoyl-phosphatidylserine decarboxylase, EC 4.1.1.65
   2 H+ + Diisoheptadecanoylphosphatidylserine → CO2 + Diisoheptadecanoylphosphatidylethanolamine  (cytosol)

76. isoheptadecanoyl-Diacylglycerol kinase, EC 2.7.1.107
   ADP + 1,2-diisoheptadecanoyl-sn-glycerol 3-phosphate → ATP + 1,2-Diisoheptadecanoyl-sn-glycerol  (cytosol)

77. isoheptadecanoyl-UDP-glucosyltransferase (monoglucosyl)
   UDP-glucose + 1,2-Diisoheptadecanoyl-sn-glycerol → UDP + Monoglucosyl-1,2 diisoheptadecanoylglycerol  (cytosol)

78. isoheptadecanoyl-UDP-glucosyltransferase (diglucosyl)
   UDP-glucose + Monoglucosyl-1,2 diisoheptadecanoylglycerol → UDP + Diglucosyl-1,2 diisoheptadecanoylglycerol  (cytosol)

79. isoheptadecanoyl-lipoteichoic acid synthesis (n=24), linked, unsubstituted, EC 2.7.8.12
   24 CDPglycerol + Diglucosyl-1,2 diisoheptadecanoylglycerol ⇌ 24 CMP + 24 H+ + Isoheptadecanoyllipoteichoic acid (n=24), linked, unsubstituted  (cytosol)
   Genes: 1600_._20_._peg_._1184

80. isoheptadecanoyl-lipoteichoic acid synthesis (n=24), linked, glucose substituted, EC 2.4.1.52
   24 UDP-glucose + Isoheptadecanoyllipoteichoic acid (n=24), linked, unsubstituted ⇌ 24 UDP + Isoheptadecanoyllipoteichoic acid (n=24), linked, glucose substituted  (cytosol)
   Genes: 1600_._20_._peg_._605

81. isoheptadecanoyl-lipoteichoic acid synthesis (n=24), unlinked, D-alanine substituted
   24 ATP + 24 D-Alanine + Isoheptadecanoyllipoteichoic acid (n=24), linked, unsubstituted → 24 PPi + 24 AMP + 48 H+ + Isoheptadecanoyllipoteichoic acid (n=24), linked, D-alanine substituted  (cytosol)
   Genes: 1600_._20_._peg_._1405

82. isoheptadecanoyl-lipoteichoic acid synthesis (n=24), linked, N-acetylglucosamine substituted, EC 2.7.8.-
   24 UDP-N-acetylglucosamine + Isoheptadecanoyllipoteichoic acid (n=24), linked, unsubstituted → 24 UDP + Isoheptadecanoyllipoteichoic acid (n=24), linked, N-acetyl-D-glucosamine  (cytosol)

83. anteisoheptadecanoyl-CDPdiacylglycerol-serine O-phosphatidyltransferase, EC 2.7.8.8
   L-Serine + CDP-1,2-dianteisoheptadecanoylglycerol → CMP + 2 H+ + Dianteisoheptadecanoylphosphatidylserine  (cytosol)

84. anteisoheptadecanoyl-phosphatidylserine decarboxylase, EC 4.1.1.65
   2 H+ + Dianteisoheptadecanoylphosphatidylserine → CO2 + Dianteisoheptadecanoylphosphatidylethanolamine  (cytosol)

85. anteisoheptadecanoyl-Diacylglycerol kinase, EC 2.7.1.107
   ADP + 1,2-dianteisoheptadecanoyl-sn-glycerol 3-phosphate → ATP + 1,2-Dianteisoheptadecanoyl-sn-glycerol  (cytosol)

86. anteisoheptadecanoyl-UDP-glucosyltransferase (monoglucosyl)
   UDP-glucose + 1,2-Dianteisoheptadecanoyl-sn-glycerol → UDP + Monoglucosyl-1,2 dianteisoheptadecanoylglycerol  (cytosol)

87. anteisoheptadecanoyl-UDP-glucosyltransferase (diglucosyl)
   UDP-glucose + Monoglucosyl-1,2 dianteisoheptadecanoylglycerol → UDP + Diglucosyl-1,2 dianteisoheptadecanoylglycerol  (cytosol)

88. anteisoheptadecanoyl-lipoteichoic acid synthesis (n=24), linked, unsubstituted, EC 2.7.8.12
   24 CDPglycerol + Diglucosyl-1,2 dianteisoheptadecanoylglycerol ⇌ 24 CMP + 24 H+ + Anteisoheptadecanoyllipoteichoic acid (n=24), linked, unsubstituted  (cytosol)
   Genes: 1600_._20_._peg_._1184

89. anteisoheptadecanoyl-lipoteichoic acid synthesis (n=24), linked, glucose substituted, EC 2.4.1.52
   24 UDP-glucose + Anteisoheptadecanoyllipoteichoic acid (n=24), linked, unsubstituted ⇌ 24 UDP + Anteisoheptadecanoyllipoteichoic acid (n=24), linked, glucose substituted  (cytosol)
   Genes: 1600_._20_._peg_._605

90. anteisoheptadecanoyl-lipoteichoic acid synthesis (n=24), unlinked, D-alanine substituted
   24 ATP + 24 D-Alanine + Anteisoheptadecanoyllipoteichoic acid (n=24), linked, unsubstituted → 24 PPi + 24 AMP + 48 H+ + Anteisoheptadecanoyllipoteichoic acid (n=24), linked, D-alanine substituted  (cytosol)
   Genes: 1600_._20_._peg_._1405

91. anteisoheptadecanoyl-lipoteichoic acid synthesis (n=24), linked, N-acetylglucosamine substituted, EC 2.7.8.-
   24 UDP-N-acetylglucosamine + Anteisoheptadecanoyllipoteichoic acid (n=24), linked, unsubstituted → 24 UDP + Anteisoheptadecanoyllipoteichoic acid (n=24), linked, N-acetyl-D-glucosamine  (cytosol)

92. 12-methyl-tetra-decanoyl-ACP:[acyl-carrier-protein] transferase, EC 2.3.1.0
   CoA + 2 H+ + 12-methyl-tetra-decanoyl-ACP ⇌ fa4coa + ACP  (cytosol)
   Genes: 1600_._20_._peg_._1056

93. 12-methyl-tridecanoyl-ACP:[acyl-carrier-protein] transferase, EC 2.3.1.0
   CoA + 2 H+ + 12-methyl-tridecanoyl-ACP ⇌ fa1coa + ACP  (cytosol)
   Genes: 1600_._20_._peg_._1056

94. 15-methyl-hexa-decanoyl-ACP:[acyl-carrier-protein] transferase, EC 2.3.1.0
   CoA + 2 H+ + 15-methyl-hexa-decanoyl-ACP ⇌ fa11coa + ACP  (cytosol)
   Genes: 1600_._20_._peg_._1056

95. 14-methyl-pentadecanoyl-ACP:[acyl-carrier-protein] transferase, EC 2.3.1.0
   CoA + 2 H+ + 14-methyl-pentadecanoyl-ACP ⇌ fa6coa + ACP  (cytosol)
   Genes: 1600_._20_._peg_._1056

96. 3-methylbutanoyl-CoA:[acyl-carrier-protein] transferase, EC 2.3.1.0
   Isovaleryl-CoA + ACP ⇌ CoA + H+ + isovaleryl-ACP  (cytosol)
   Genes: 1600_._20_._peg_._1056

97. 3-methylbutanoyl-ACP:malonyl-[acyl-carrier-protein] C-acyltransferase (decarboxylating), EC 2.3.1.0
   Malonyl-acyl-carrierprotein- + isovaleryl-ACP → CO2 + ACP + 5-methyl-3-oxo-hexanoyl-ACP  (cytosol)
   Genes: 1600_._20_._peg_._1054 and 1600_._20_._peg_._1058

98. 5-methyl-3-oxo-hexanoyl-ACP:NADP+ oxidoreductase, EC 1.1.1.0
   NADPH + H+ + 5-methyl-3-oxo-hexanoyl-ACP → NADP + 5-methyl-3-hydroxy-hexanoyl-ACP  (cytosol)

99. 5-methyl-3-hydroxy-hexanoyl-ACP hydro-lyase, EC 4.2.1.0
   5-methyl-3-hydroxy-hexanoyl-ACP → H2O + 5-methyl-trans-hex-2-enoyl-ACP  (cytosol)

100. 5-methyl-trans-hex-2-enoyl-ACP:NAD+ oxidoreductase (A-specific), EC 1.3.1.0
   NADH + H+ + 5-methyl-trans-hex-2-enoyl-ACP → NAD + 5-methyl-hexanoyl-ACP  (cytosol)
   Genes: 1600_._20_._peg_._1065

101. 5-methyl-hexanoyl-ACP:malonyl-[acyl-carrier-protein] C-acyltransferase (decarboxylating), EC 2.3.1.0
   Malonyl-acyl-carrierprotein- + 5-methyl-hexanoyl-ACP → CO2 + ACP + 7-methyl-3-oxo-octanoyl-ACP  (cytosol)
   Genes: 1600_._20_._peg_._1054 and 1600_._20_._peg_._1058

102. 7-methyl-3-oxo-octanoyl-ACP:NADP+ oxidoreductase, EC 1.1.1.0
   NADPH + H+ + 7-methyl-3-oxo-octanoyl-ACP → NADP + 7-methyl-3-hydroxy-octanoyl-ACP  (cytosol)

103. 7-methyl-3-hydroxy-octanoyl-ACP hydro-lyase, EC 4.2.1.0
   7-methyl-3-hydroxy-octanoyl-ACP → H2O + 7-methyl-trans-oct-2-enoyl-ACP  (cytosol)

104. 7-methyl-trans-oct-2-enoyl-ACP:NAD+ oxidoreductase (A-specific), EC 1.3.1.0
   NADH + H+ + 7-methyl-trans-oct-2-enoyl-ACP → NAD + 7-methyl-octanoyl-ACP  (cytosol)
   Genes: 1600_._20_._peg_._1065

105. 7-methyl-octanoyl-ACP:malonyl-[acyl-carrier-protein] C-acyltransferase (decarboxylating), EC 2.3.1.0
   Malonyl-acyl-carrierprotein- + 7-methyl-octanoyl-ACP → CO2 + ACP + 9-methyl-3-oxo-decanoyl-ACP  (cytosol)
   Genes: 1600_._20_._peg_._1054 and 1600_._20_._peg_._1058

106. 9-methyl-3-oxo-decanoyl-ACP:NADP+ oxidoreductase, EC 1.1.1.0
   NADPH + H+ + 9-methyl-3-oxo-decanoyl-ACP → NADP + 9-methyl-3-hydroxy-decanoyl-ACP  (cytosol)

107. 9-methyl-3-hydroxy-decanoyl-ACP hydro-lyase, EC 4.2.1.0
   9-methyl-3-hydroxy-decanoyl-ACP → H2O + 9-methyl-trans-dec-2-enoyl-ACP  (cytosol)

108. 9-methyl-trans-dec-2-enoyl-ACP:NAD+ oxidoreductase (A-specific), EC 1.3.1.0
   NADH + H+ + 9-methyl-trans-dec-2-enoyl-ACP → NAD + 9-methyl-decanoyl-ACP  (cytosol)
   Genes: 1600_._20_._peg_._1065

109. 9-methyl-decanoyl-ACP:malonyl-[acyl-carrier-protein] C-acyltransferase (decarboxylating), EC 2.3.1.0
   Malonyl-acyl-carrierprotein- + 9-methyl-decanoyl-ACP → CO2 + ACP + 11-methyl-3-oxo-dodecanoyl-ACP  (cytosol)
   Genes: 1600_._20_._peg_._1054 and 1600_._20_._peg_._1058

110. 11-methyl-3-oxo-dodecanoyl-ACP:NADP+ oxidoreductase, EC 1.1.1.0
   NADPH + H+ + 11-methyl-3-oxo-dodecanoyl-ACP → NADP + 11-methyl-3-hydroxy-dodecanoyl-ACP  (cytosol)

111. 11-methyl-3-hydroxy-dodecanoyl-ACP hydro-lyase, EC 4.2.1.0
   11-methyl-3-hydroxy-dodecanoyl-ACP → H2O + 11-methyl-trans-dodec-2-enoyl-ACP  (cytosol)

112. 11-methyl-trans-dodec-2-enoyl-ACP:NAD+ oxidoreductase (A-specific), EC 1.3.1.0
   NADH + H+ + 11-methyl-trans-dodec-2-enoyl-ACP → NAD + 11-methyl-dodecanoyl-ACP  (cytosol)
   Genes: 1600_._20_._peg_._1065

113. 11-methyl-dodecanoyl-ACP:malonyl-[acyl-carrier-protein] C-acyltransferase (decarboxylating), EC 2.3.1.0
   Malonyl-acyl-carrierprotein- + 11-methyl-dodecanoyl-ACP → CO2 + ACP + 13-methyl-3-oxo-tetra-decanoyl-ACP  (cytosol)
   Genes: 1600_._20_._peg_._1054 and 1600_._20_._peg_._1058

114. 13-methyl-3-oxo-tetra-decanoyl-ACP:NADP+ oxidoreductase, EC 1.1.1.0
   NADPH + H+ + 13-methyl-3-oxo-tetra-decanoyl-ACP → NADP + 13-methyl-3-hydroxy-tetra-decanoyl-ACP  (cytosol)

115. 13-methyl-3-hydroxy-tetra-decanoyl-ACP hydro-lyase, EC 4.2.1.0
   13-methyl-3-hydroxy-tetra-decanoyl-ACP → H2O + 13-methyl-trans-tetra-dec-2-enoyl-ACP  (cytosol)

116. 13-methyl-trans-tetra-dec-2-enoyl-ACP:NAD+ oxidoreductase (A-specific), EC 1.3.1.0
   NADH + H+ + 13-methyl-trans-tetra-dec-2-enoyl-ACP → NAD + 13-methyl-tetra-decanoyl-ACP  (cytosol)
   Genes: 1600_._20_._peg_._1065

117. 13-methyl-tetra-decanoyl-ACP:malonyl-[acyl-carrier-protein] C-acyltransferase (decarboxylating), EC 2.3.1.0
   Malonyl-acyl-carrierprotein- + 13-methyl-tetra-decanoyl-ACP → CO2 + ACP + 15-methyl-3-oxo-hexa-decanoyl-ACP  (cytosol)
   Genes: 1600_._20_._peg_._1054 and 1600_._20_._peg_._1058

118. 15-methyl-3-oxo-hexa-decanoyl-ACP:NADP+ oxidoreductase, EC 1.1.1.0
   NADPH + H+ + 15-methyl-3-oxo-hexa-decanoyl-ACP → NADP + 15-methyl-3-hydroxy-hexa-decanoyl-ACP  (cytosol)

119. 15-methyl-3-hydroxy-hexa-decanoyl-ACP hydro-lyase, EC 4.2.1.0
   15-methyl-3-hydroxy-hexa-decanoyl-ACP → H2O + 15-methyl-trans-hexa-dec-2-enoyl-ACP  (cytosol)

120. 15-methyl-trans-hexa-dec-2-enoyl-ACP:NAD+ oxidoreductase (A-specific), EC 1.3.1.0
   NADH + H+ + 15-methyl-trans-hexa-dec-2-enoyl-ACP → NAD + 15-methyl-hexa-decanoyl-ACP  (cytosol)
   Genes: 1600_._20_._peg_._1065

121. 4-methyl-3-oxo-hexanoyl-ACP:NADP+ oxidoreductase, EC 1.1.1.0
   NADPH + H+ + 4-methyl-3-oxo-hexanoyl-ACP → NADP + 4-methyl-3-hydroxy-hexanoyl-ACP  (cytosol)

122. 4-methyl-3-hydroxy-hexanoyl-ACP hydro-lyase, EC 4.2.1.0
   4-methyl-3-hydroxy-hexanoyl-ACP → H2O + 4-methyl-trans-hex-2-enoyl-ACP  (cytosol)

123. 4-methyl-trans-hex-2-enoyl-ACP:NAD+ oxidoreductase (A-specific), EC 1.3.1.0
   NADH + H+ + 4-methyl-trans-hex-2-enoyl-ACP → NAD + 4-methyl-hexanoyl-ACP  (cytosol)
   Genes: 1600_._20_._peg_._1065

124. 4-methyl-hexanoyl-ACP:malonyl-[acyl-carrier-protein] C-acyltransferase (decarboxylating), EC 2.3.1.0
   Malonyl-acyl-carrierprotein- + 4-methyl-hexanoyl-ACP → CO2 + ACP + 6-methyl-3-oxo-octanoyl-ACP  (cytosol)
   Genes: 1600_._20_._peg_._1054 and 1600_._20_._peg_._1058

125. 6-methyl-3-oxo-octanoyl-ACP:NADP+ oxidoreductase, EC 1.1.1.0
   NADPH + H+ + 6-methyl-3-oxo-octanoyl-ACP → NADP + 6-methyl-3-hydroxy-octanoyl-ACP  (cytosol)